ATP-driven transport in an organism or community that the file does not name
Subsystem of GPB:bin_000083 (msysbio/microbetag), a genome-scale metabolic model of an organism or community that the file does not name. It holds 6 reactions and 4 genes.
The model file names no subsystems; reactions are grouped by the subsystem or pathway that their identifiers have in BiGG, VMH, KEGG or MetaCyc, so a group may be only a fragment of its pathway.

1. L-arginine transport via ABC system, EC 3.6.3.21
   L-Arginine [extracellular space] + ATP [cytosol] + H2O [cytosol] → ADP [cytosol] + L-Arginine [cytosol] + H+ [cytosol] + Phosphate [cytosol]
   Genes: GPB_bin_000083_GPB_bin_000083_contig_000001_969
   Rhea 29879, 29880; MetaNetX MNXR95952

2. L-lysine transport via ABC system, EC 3.6.3.21
   ATP [cytosol] + H2O [cytosol] + L-Lysine [extracellular space] → ADP [cytosol] + H+ [cytosol] + L-Lysine [cytosol] + Phosphate [cytosol]
   Rhea 29887, 29888; MetaNetX MNXR101265

3. NAabc
   ATP [cytosol] + H2O [cytosol] + Sodium [extracellular space] → ADP [cytosol] + H+ [cytosol] + Sodium [cytosol] + Phosphate [cytosol]
   Genes: GPB_bin_000083_GPB_bin_000083_contig_000001_466

4. NO3abc
   ATP [cytosol] + H2O [cytosol] + Nitrate [extracellular space] → ADP [cytosol] + H+ [cytosol] + Nitrate [cytosol] + Phosphate [cytosol]
   Genes: GPB_bin_000083_GPB_bin_000083_contig_000001_397 or GPB_bin_000083_GPB_bin_000083_contig_000001_398

5. L-serine transport via ABC system
   ATP [cytosol] + H2O [cytosol] + L-Serine [extracellular space] → ADP [cytosol] + H+ [cytosol] + Phosphate [cytosol] + L-Serine [cytosol]
   MetaNetX MNXR104351

6. TRPabc
   ATP [cytosol] + H2O [cytosol] + L-Tryptophan [extracellular space] → ADP [cytosol] + H+ [cytosol] + Phosphate [cytosol] + L-Tryptophan [cytosol]

Genes: GPB_bin_000083_GPB_bin_000083_contig_000001_969, GPB_bin_000083_GPB_bin_000083_contig_000001_466, GPB_bin_000083_GPB_bin_000083_contig_000001_397, GPB_bin_000083_GPB_bin_000083_contig_000001_398